Pathway: Biotin metabolism - Klebsiella variicola DX120E
KEGG pathway kvd00780
Organism: Klebsiella variicola DX120E (Prokaryotes > Bacteria > Enterobacteria > Klebsiella)
The steps and any description are KEGG's general ones. This genome's genes are matched to them by orthology.
Class: Metabolism > Metabolism of cofactors and vitamins

Pimeloyl-ACP biosynthesis, BioC-BioH pathway, malonyl-ACP => pimeloyl-ACP (module M00572, complete in this genome):
(1) Malonyl-[acyl-carrier protein] => Malonyl-[acp] methyl ester. S-Adenosyl-L-methionine + Malonyl-[acyl-carrier protein] <=> S-Adenosyl-L-homocysteine + Malonyl-[acp] methyl ester (R09543, EC 2.1.1.197). Catalysed by malonyl-CoA O-methyltransferase: KR75_15945.
(2) Malonyl-[acp] methyl ester => 3-Ketoglutaryl-[acp] methyl ester. Malonyl-[acp] methyl ester + Malonyl-[acyl-carrier protein] <=> 3-Ketoglutaryl-[acp] methyl ester + CO2 + Acyl-carrier protein (R10115, EC 2.3.1.179, 2.3.1.41). Catalysed by 3-oxoacyl-[acyl-carrier-protein] synthase I: KR75_01110; 3-oxoacyl-[acyl-carrier-protein] synthase II: KR75_17640, KR75_21610.
(3) 3-Ketoglutaryl-[acp] methyl ester => 3-Hydroxyglutaryl-[acp] methyl ester. 3-Ketoglutaryl-[acp] methyl ester + NADPH + H+ <=> 3-Hydroxyglutaryl-[acp] methyl ester + NADP+ (R10116, EC 1.1.1.100). Catalysed by 3-oxoacyl-[acyl-carrier protein] reductase: fabG (KR75_17630), KR75_18380, KR75_15020.
(4) 3-Hydroxyglutaryl-[acp] methyl ester => Enoylglutaryl-[acp] methyl ester. 3-Hydroxyglutaryl-[acp] methyl ester <=> Enoylglutaryl-[acp] methyl ester + H2O (R10117, EC 4.2.1.59). Catalysed by 3-hydroxyacyl-[acyl-carrier-protein] dehydratase: KR75_12760.
(5) Enoylglutaryl-[acp] methyl ester => Glutaryl-[acp] methyl ester. Enoylglutaryl-[acp] methyl ester + NADPH + H+ <=> Glutaryl-[acp] methyl ester + NADP+ (R10118, EC 1.3.1.10). Catalysed by enoyl-[acyl-carrier protein] reductase I: KR75_19010.
(6) Glutaryl-[acp] methyl ester => 3-Ketopimeloyl-[acp] methyl ester. Glutaryl-[acp] methyl ester + Malonyl-[acyl-carrier protein] <=> 3-Ketopimeloyl-[acp] methyl ester + CO2 + Acyl-carrier protein (R10119, EC 2.3.1.179, 2.3.1.41). Catalysed by 3-oxoacyl-[acyl-carrier-protein] synthase I: KR75_01110; 3-oxoacyl-[acyl-carrier-protein] synthase II: KR75_17640, KR75_21610.
(7) 3-Ketopimeloyl-[acp] methyl ester => 3-Hydroxypimeloyl-[acp] methyl ester. 3-Ketopimeloyl-[acp] methyl ester + NADPH + H+ <=> 3-Hydroxypimeloyl-[acp] methyl ester + NADP+ (R10120, EC 1.1.1.100). Catalysed by 3-oxoacyl-[acyl-carrier protein] reductase: fabG, KR75_18380, KR75_15020.
(8) 3-Hydroxypimeloyl-[acp] methyl ester => Enoylpimeloyl-[acp] methyl ester. 3-Hydroxypimeloyl-[acp] methyl ester <=> Enoylpimeloyl-[acp] methyl ester + H2O (R10121, EC 4.2.1.59). Catalysed by 3-hydroxyacyl-[acyl-carrier-protein] dehydratase: KR75_12760.
(9) Enoylpimeloyl-[acp] methyl ester => Pimeloyl-[acyl-carrier protein] methyl ester. Enoylpimeloyl-[acp] methyl ester + NADPH + H+ <=> Pimeloyl-[acyl-carrier protein] methyl ester + NADP+ (R10122, EC 1.3.1.10). Catalysed by enoyl-[acyl-carrier protein] reductase I: KR75_19010.
(10) Pimeloyl-[acyl-carrier protein] methyl ester => Pimeloyl-[acyl-carrier protein]. Pimeloyl-[acyl-carrier protein] methyl ester + H2O <=> Pimeloyl-[acyl-carrier protein] + Methanol (R09725, EC 3.1.1.85). Catalysed by pimeloyl-[acyl-carrier protein] methyl ester esterase: KR75_06465.

Biotin biosynthesis, pimeloyl-ACP/CoA => biotin (module M00123, complete in this genome):
(1) Pimeloyl-[acyl-carrier protein] => 8-Amino-7-oxononanoate. Pimeloyl-[acyl-carrier protein] + L-Alanine <=> 8-Amino-7-oxononanoate + Acyl-carrier protein + CO2 (R10124, EC 2.3.1.47). Catalysed by 8-amino-7-oxononanoate synthase: KR75_15940.
(2) New starting compound: Pimeloyl-CoA => 8-Amino-7-oxononanoate. Pimeloyl-CoA + L-Alanine <=> 8-Amino-7-oxononanoate + CoA + CO2 (R03210, EC 2.3.1.47). Catalysed by 8-amino-7-oxononanoate synthase: KR75_15940.
(3) 8-Amino-7-oxononanoate => 7,8-Diaminononanoate. S-Adenosyl-L-methionine + 8-Amino-7-oxononanoate <=> S-Adenosyl-4-methylthio-2-oxobutanoate + 7,8-Diaminononanoate (R03231, EC 2.6.1.62). Catalysed by adenosylmethionine---8-amino-7-oxononanoate aminotransferase: KR75_15930.
(4) 7,8-Diaminononanoate => Dethiobiotin. ATP + 7,8-Diaminononanoate + CO2 <=> ADP + Orthophosphate + Dethiobiotin (R03182, EC 6.3.3.3). Catalysed by dethiobiotin synthetase: KR75_15950, KR75_20270.
(5) Dethiobiotin => Biotin. Dethiobiotin + Sulfur donor + 2 S-Adenosyl-L-methionine + 2 e- + 2 H+ <=> Biotin + 2 L-Methionine + 2 5'-Deoxyadenosine (R01078, EC 2.8.1.6). Catalysed by biotin synthase: KR75_15935.

Further reactions:
  8-Amino-7-(carboxyamino)nonanoate => Dethiobiotin. 8-Amino-7-(carboxyamino)nonanoate + ATP <=> Dethiobiotin + ADP + Orthophosphate (R12934, EC 6.3.3.3). Catalysed by dethiobiotin synthetase: KR75_15950, KR75_20270.
  Biotin => Biotinyl-5'-AMP. ATP + Biotin <=> Diphosphate + Biotinyl-5'-AMP (R01074, EC 6.3.4.15). Catalysed by BirA family transcriptional regulator, biotin operon repressor / biotin---[acetyl-CoA-carboxylase] ligase: KR75_09290.
  Biotinyl-5'-AMP => Holo-[carboxylase]. Biotinyl-5'-AMP + Apo-[carboxylase] <=> AMP + Holo-[carboxylase] (R05145, EC 6.3.4.15). Catalysed by BirA family transcriptional regulator, biotin operon repressor / biotin---[acetyl-CoA-carboxylase] ligase: KR75_09290.
  Biotin sulfoxide => Biotin. Biotin sulfoxide + NADPH + H+ <=> Biotin + NADP+ + H2O (R10127, EC 1.-.-.-). Catalysed by biotin/methionine sulfoxide reductase: KR75_07105, KR75_15145.

Modules complete in this genome:
  Biotin biosynthesis, pimeloyl-ACP/CoA => biotin (M00123)
  Pimeloyl-ACP biosynthesis, BioC-BioH pathway, malonyl-ACP => pimeloyl-ACP (M00572)
